Pyruvate metabolism in Selenomonas sputigena ATCC 35185
Subsystem of EMBL GEMs Selenomonas sputigena ATCC 35185, a genome-scale metabolic model of Selenomonas sputigena ATCC 35185. It holds 6 reactions and 6 genes.
The model file names no subsystems; reactions are grouped by the subsystem or pathway that their identifiers have in BiGG, VMH, KEGG or MetaCyc, so a group may be only a fragment of its pathway.

- Acetate + ATP <=> Acetyl phosphate + ADP in the cytosol. Acetate kinase (EC 2.7.2.15), no gene assigned.
- L-Lactate <=> D-Lactate in the cytosol. Lactate racemase (EC 5.1.2.1), encoded by WP_006194069.1.
- D-Lactate + NAD+ <=> H+ + NADH + Pyruvate in the cytosol. D-lactate dehydrogenase (EC 1.1.1.28), encoded by WP_006192328.1.
- CoA + Pyruvate => Acetyl-CoA + Formate in the cytosol. Pyruvate formate lyase (EC 2.3.1.54), encoded by WP_006192538.1 or (WP_006192538.1 and WP_013741074.1).
- Acetate + Succinyl-CoA <=> Acetyl-CoA + Succinate in the cytosol. Succinyl-CoA:acetate CoA transferase (EC 2.8.3.18), encoded by WP_006193518.1.
- H+ + Oxaloacetate => CO2 + Pyruvate in the cytosol. Oxaloacetate decarboxylase (EC 4.1.1.3), encoded by WP_006190884.1.

Genes: WP_006194069.1, WP_006192328.1, WP_006190884.1, WP_006192538.1, WP_013741074.1, WP_006193518.1